Degradation of aromatic compounds - Leptolyngbya sp. NIES-3755
KEGG pathway len01220
Organism: Leptolyngbya sp. NIES-3755 (Prokaryotes > Bacteria > Cyanobacteriota > Leptolyngbya)
The steps and any description are KEGG's general ones. This genome's genes are matched to them by orthology.
Class: Pathway map

Reactions
  2-Hydroxymuconate <=> gamma-Oxalocrotonate (R03966, EC 5.3.2.6). Catalysed by 4-oxalocrotonate tautomerase: LEP3755_29140, LEP3755_58920.
  2-Hydroxy-5-methyl-cis,cis-muconate <=> 2-Oxo-5-methyl-cis-muconate (R05389, EC 5.3.2.6). Catalysed by 4-oxalocrotonate tautomerase: LEP3755_29140, LEP3755_58920.
  Phenol => 4-Hydroxybenzoate. 4-Hydroxybenzoate <=> Phenol + CO2 (R01238, EC 4.1.1.61). Catalysed by flavin prenyltransferase: LEP3755_13480.
  1-Hydroxymethylnaphthalene => 1-Naphthaldehyde. 1-Hydroxymethylnaphthalene + NAD+ <=> 1-Naphthaldehyde + NADH + H+ (R06917, EC 1.1.1.1). Catalysed by S-(hydroxymethyl)glutathione dehydrogenase / alcohol dehydrogenase: LEP3755_10000.
  (2-Naphthyl)methanol => 2-Naphthaldehyde. (2-Naphthyl)methanol + NAD+ <=> 2-Naphthaldehyde + NADH + H+ (R06927, EC 1.1.1.1). Catalysed by S-(hydroxymethyl)glutathione dehydrogenase / alcohol dehydrogenase: LEP3755_10000.
